Beta-alanine metabolism in Bacillus amyloliquefaciens LL3
Subsystem of AGORA2 Bacillus amyloliquefaciens LL3, a genome-scale metabolic model of Bacillus amyloliquefaciens LL3, version 2.01. It holds 4 reactions and 4 genes.

1. Aminobutyraldehyde Dehydrogenase, EC 1.2.1.-, 1.2.1.19, 1.2.1.3
   4-Aminobutanal + H2O + NAD+ => 4-Aminobutanoate + 2 H+ + NADH  (cytosol)
   Genes: LL3_RS09960 or LL3_RS03680 or LL3_RS19620
   Rhea 19108; KEGG R02549; MetaNetX MNXR95191

2. 4-Aminobutyraldehyde:nad[c]+ oxidoreductase, EC 1.2.1.3
   4-Aminobutanal + H2O + NADP+ <=> 4-Aminobutanoate + 2 H+ + NADPH  (cytosol)
   Genes: LL3_RS19620 or LL3_RS03680 or LL3_RS09960
   MetaNetX MNXR14923

3. Aspartate 1-Decarboxylase, EC 4.1.1.11, 4.1.1.15
   L-aspartate + H+ => beta-alanine + CO2  (cytosol)
   Genes: LL3_RS11565
   Rhea 19500; KEGG R00489; MetaNetX MNXR96077

4. Beta-Aminopropion Aldehyde:NAD+ Oxidoreductase
   beta-Aminopropion aldehyde + H2O + NAD+ => beta-alanine + 2 H+ + NADH  (cytosol)
   Genes: LL3_RS03680 or LL3_RS09960 or LL3_RS19620
   MetaNetX MNXR95891

Genes: LL3_RS09960, LL3_RS03680, LL3_RS19620, LL3_RS11565